One subsystem of Arnold2014_fum2_Cold_Loopless_tpt1 (HAHerrmann/FluxSamplingCol0Fum2), a genome-scale metabolic model of Arabidopsis thaliana: 7 reactions and 9 genes.

reaction | equation | compartment | EC | gene rule | PMID
Glu synthase | alpha-Ketoglutarate, 2-Oxoglutarate + NADPH + Glutamine + H+, proton -> 2 Glutamate + NADP+ | chloroplast | 1.4.1.13 | GLT1 [AT5G53460] | - Closed in the default model.
Glnase_c | Glutamine + H2O, water -> Glutamate + Ammonia | cytosol | 3.5.1.2 | PDX2 [AT5G60540] | - Closed in the default model.
Glu dehydrogenase | NADP+ + Glutamate + H2O, water <-> NADPH + Ammonia + alpha-Ketoglutarate, 2-Oxoglutarate | cytosol | 1.4.1.4 | AT1G51720 | -
Glu synthase | alpha-Ketoglutarate, 2-Oxoglutarate + Glutamine + H+, proton + NADH -> 2 Glutamate + NAD+ | chloroplast | 1.4.1.14 | GLT1 [AT5G53460] | - Closed in the default model.
Glu synthase (FeS-Fd) | alpha-Ketoglutarate, 2-Oxoglutarate + 2 Reduced ferredoxin + Glutamine + 2 H+, proton -> 2 Glutamate + 2 Oxidized ferredoxin | chloroplast | 1.4.7.1 | GLU1 [AT5G04140] or GLU2 [AT2G41220] | -
Glu dehydrogenase | H+, proton + alpha-Ketoglutarate, 2-Oxoglutarate + Ammonia + NADH -> Glutamate + NAD+ + H2O, water | mitochondrion | 1.4.1.3 | 6*(GDH1 [AT5G18170] or GDH2 [AT5G07440] or GDH3 [AT3G03910]) | - Closed in the default model.
Glu dehydrogenase | NADPH + alpha-Ketoglutarate, 2-Oxoglutarate + Ammonia + H+, proton -> NADP+ + Glutamate + H2O, water | mitochondrion | 1.4.1.3 | 6*(GDH1 [AT5G18170] or GDH2 [AT5G07440] or GDH3 [AT3G03910]) | - Closed in the default model.

Subsystem: glutamate synthesis